Generated by homology with MetaCyc database (JunGeng/Microbiota-D3): coenzyme A biosynthesis II (eukaryotic)
Organism: Streptococcus sp. M143
3 reactions and 3 genes.

1. phosphopantothenoylcysteine decarboxylase;4'-phosphopantothenoylcysteine decarboxylase, EC 4.1.1.36
   H+ + (R)-4'-phosphopantothenoyl-L-cysteine => CO2 + 4'-phosphopantetheine  (system)
   Genes: WP_001274061.1

2. 4'-phosphopantetheine adenylyltransferase;pantetheine-phosphate adenylyltransferase;4'-phosphopantotheine adenylyltransferase, EC 2.7.7.3
   ATP + 4'-phosphopantetheine + H+ => 3'-dephospho-CoA + diphosphate  (system)
   Genes: WP_001280709.1

3. dephospho-CoA kinase, EC 2.7.1.24
   ATP + 3'-dephospho-CoA => ADP + CoA + H+  (system)
   Genes: WP_000516166.1

Genes: WP_000516166.1, WP_001280709.1, WP_001274061.1